One subsystem of Leaf187 (apachecolab/GEM-Generation-Pipeline), a genome-scale metabolic model of an organism or community that the file does not name: 4 reactions and 2 genes.

reaction | equation | compartment | EC | gene rule | PMID
2,5-diketo-D-gluconate reductase | 2,5-diketo-D-gluconate + H+ + NADPH => 2-Dehydro-L-gulonate + NADP+ | cytosol | - | WP_023469640.1 | -
Glucarate dehydratase | D-Glucarate => 5 Dehydro 4 deoxy D glucarate + H_2O | cytosol | 4.2.1.40 | - | -
5 dehydro 4 deoxyglucarate aldolase | 5 Dehydro 4 deoxy D glucarate => 2 Hydroxy 3 oxopropanoate + Pyruvate | cytosol | 4.1.2.20 | - | -
L-ascorbate 6-phosphate lactonase | L-ascorbate-6-phosphate + H_2O => 3-keto-L-gulonate-6-phosphate + H+ | cytosol | 3.1.1.- | WP_023468776.1 | -

Genes: WP_023468776.1, WP_023469640.1

Subsystem: Ascorbate and aldarate metabolism